Pathway: Metabolic pathways - Acinetobacter sp. TGL-Y2 (part 4 of 7)
KEGG pathway acv01100
Organism: Acinetobacter sp. TGL-Y2 (Prokaryotes > Bacteria > other Gammaproteobacteria > Acinetobacter)
Genes are placed on KEGG's reference pathway by orthology. The organism may not use every step.

Reductive citrate cycle (Arnon-Buchanan cycle) (module M00173, partly present)
3) Phosphoenolpyruvate <=> Oxaloacetate. Orthophosphate + Oxaloacetate <=> H2O + Phosphoenolpyruvate + CO2 (R00345, EC 4.1.1.31). Catalysed by phosphoenolpyruvate carboxylase: AMD27_00225.
4) Oxaloacetate <=> (S)-Malate. Reaction R00342 (AMD27_13775), as in step 10 of module M00009.
5) (S)-Malate <=> Fumarate. Reaction R01082 (AMD27_02390, AMD27_08195), as in step 9 of module M00009.
6) Fumarate <=> Succinate. Reaction R02164 (AMD27_04650, sdhB, AMD27_04640, AMD27_04645), as in step 8 of module M00009.
7) Succinate <=> Succinyl-CoA. Reaction R00405 (AMD27_04680, sucC), as in step 7 of module M00009.
8) Succinyl-CoA <=> 2-Oxoglutarate. Reaction R01197. No gene is listed for this step.
9) 2-Oxoglutarate <=> Isocitrate. Reaction R00267 (AMD27_10385), as in step 3 of module M00009.
10) Isocitrate <=> cis-Aconitate. Reaction R01900 (AMD27_09780, AMD27_02480), as in step 2 of module M00009.
11) cis-Aconitate <=> Citrate. Reaction R01325 (AMD27_09780, AMD27_02480), as in step 2 of module M00009.
12) Citrate <=> (3S)-Citryl-CoA. Reaction R01322. No gene is listed for this step.
13) (3S)-Citryl-CoA <=> Oxaloacetate + Acetyl-CoA. Reaction R00354. No gene is listed for this step.

Riboflavin biosynthesis, plants and bacteria, GTP => riboflavin/FMN/FAD (module M00125, partly present)
1) GTP <=> 2,5-Diamino-6-(5-phospho-D-ribosylamino)pyrimidin-4(3H)-one. GTP + 4 H2O <=> Formate + 2,5-Diamino-6-(5-phospho-D-ribosylamino)pyrimidin-4(3H)-one + 2 Orthophosphate (R00425, EC 3.5.4.25). Catalysed by GTP cyclohydrolase II: AMD27_14215; 3,4-dihydroxy 2-butanone 4-phosphate synthase / GTP cyclohydrolase II: AMD27_15610.
2) 2,5-Diamino-6-(5-phospho-D-ribosylamino)pyrimidin-4(3H)-one <=> 5-Amino-6-(5'-phosphoribosylamino)uracil. 2,5-Diamino-6-(5-phospho-D-ribosylamino)pyrimidin-4(3H)-one + H2O <=> 5-Amino-6-(5'-phosphoribosylamino)uracil + Ammonia (R03459, EC 3.5.4.26). Catalysed by diaminohydroxyphosphoribosylaminopyrimidine deaminase / 5-amino-6-(5-phosphoribosylamino)uracil reductase: AMD27_00925.
3) 5-Amino-6-(5'-phosphoribosylamino)uracil <=> 5-Amino-6-(5'-phospho-D-ribitylamino)uracil. 5-Amino-6-(5'-phospho-D-ribitylamino)uracil + NADP+ <=> 5-Amino-6-(5'-phosphoribosylamino)uracil + NADPH + H+ (R03458, EC 1.1.1.193). Catalysed by diaminohydroxyphosphoribosylaminopyrimidine deaminase / 5-amino-6-(5-phosphoribosylamino)uracil reductase: AMD27_00925.
4) 5-Amino-6-(5'-phospho-D-ribitylamino)uracil <=> 5-Amino-6-(1-D-ribitylamino)uracil. Reaction R07280. No gene is listed for this step.
5) New starting compound: D-Ribulose 5-phosphate <=> L-3,4-Dihydroxybutan-2-one 4-phosphate. D-Ribulose 5-phosphate <=> L-3,4-Dihydroxybutan-2-one 4-phosphate + Formate (R07281, EC 4.1.99.12). Catalysed by 3,4-dihydroxy 2-butanone 4-phosphate synthase / GTP cyclohydrolase II: AMD27_15610.
6) 5-Amino-6-(1-D-ribitylamino)uracil + L-3,4-Dihydroxybutan-2-one 4-phosphate <=> 6,7-Dimethyl-8-(D-ribityl)lumazine. 5-Amino-6-(1-D-ribitylamino)uracil + L-3,4-Dihydroxybutan-2-one 4-phosphate <=> 6,7-Dimethyl-8-(D-ribityl)lumazine + 2 H2O + Orthophosphate (R04457, EC 2.5.1.78). Catalysed by 6,7-dimethyl-8-ribityllumazine synthase: ribH (AMD27_15615).
7) 6,7-Dimethyl-8-(D-ribityl)lumazine <=> Riboflavin. 2 6,7-Dimethyl-8-(D-ribityl)lumazine <=> Riboflavin + 5-Amino-6-(1-D-ribitylamino)uracil (R00066, EC 2.5.1.9). Catalysed by riboflavin synthase: AMD27_00935, AMD27_15080.
8) Riboflavin <=> FMN. ATP + Riboflavin <=> ADP + FMN (R00549, EC 2.7.1.26). Catalysed by riboflavin kinase / FMN adenylyltransferase: AMD27_15885.
9) FMN <=> FAD. ATP + FMN <=> Diphosphate + FAD (R00161, EC 2.7.7.2). Catalysed by riboflavin kinase / FMN adenylyltransferase: AMD27_15885.

Ubiquinone biosynthesis, prokaryotes, chorismate (+ polyprenyl-PP) => ubiquinol (module M00117, partly present)
1) Chorismate <=> 4-Hydroxybenzoate. 4-Hydroxybenzoate + Pyruvate <=> Chorismate (R01302, EC 4.1.3.40). Catalysed by chorismate lyase: AMD27_11245.
2) 4-Hydroxybenzoate + all-trans-Polyprenyl diphosphate <=> 4-Hydroxy-3-polyprenylbenzoate. all-trans-Polyprenyl diphosphate + 4-Hydroxybenzoate <=> 4-Hydroxy-3-polyprenylbenzoate + Diphosphate (R05000, EC 2.5.1.39). Catalysed by 4-hydroxybenzoate polyprenyltransferase: ubiA (AMD27_11240).
3) 4-Hydroxy-3-polyprenylbenzoate <=> 2-Polyprenylphenol. Reaction R04985. No gene is listed for this step.
4) 2-Polyprenylphenol <=> 2-Polyprenyl-6-hydroxyphenol. 2-Polyprenylphenol + NADPH + H+ + Oxygen <=> 2-Polyprenyl-6-hydroxyphenol + NADP+ + H2O (R08768, EC 1.14.13.240). Catalysed by 2-polyprenylphenol 6-hydroxylase: AMD27_04880.
5) 2-Polyprenyl-6-hydroxyphenol <=> 2-Polyprenyl-6-methoxyphenol. 2-Polyprenyl-6-hydroxyphenol + S-Adenosyl-L-methionine <=> 2-Polyprenyl-6-methoxyphenol + S-Adenosyl-L-homocysteine (R08769, EC 2.1.1.222). Catalysed by 2-polyprenyl-6-hydroxyphenyl methylase / 3-demethylubiquinone-9 3-methyltransferase: AMD27_00270.
6) 2-Polyprenyl-6-methoxyphenol <=> 2-Methoxy-6-all-trans-polyprenyl-1,4-benzoquinol. 2-Polyprenyl-6-methoxyphenol + Oxygen <=> 2-Methoxy-6-all-trans-polyprenyl-1,4-benzoquinol + H2O (R12658, EC 1.14.13.-). Catalysed by 2-octaprenyl-6-methoxyphenol hydroxylase: AMD27_04875.
7) 2-Methoxy-6-all-trans-polyprenyl-1,4-benzoquinol <=> 5-Methoxy-2-methyl-3-(all-trans-polyprenyl)benzene-1,4-diol. S-Adenosyl-L-methionine + 2-Methoxy-6-all-trans-polyprenyl-1,4-benzoquinol <=> S-Adenosyl-L-homocysteine + 5-Methoxy-2-methyl-3-(all-trans-polyprenyl)benzene-1,4-diol (R09737, EC 2.1.1.201). Catalysed by demethylmenaquinone methyltransferase / 2-methoxy-6-polyprenyl-1,4-benzoquinol methylase: AMD27_14525.
8) 5-Methoxy-2-methyl-3-(all-trans-polyprenyl)benzene-1,4-diol <=> 3-Demethylubiquinol. 5-Methoxy-2-methyl-3-(all-trans-polyprenyl)benzene-1,4-diol + Reduced acceptor + Oxygen <=> 3-Demethylubiquinol + Acceptor + H2O (R12067, EC 1.14.99.60). Catalysed by 3-demethoxyubiquinol 3-hydroxylase: AMD27_09815.
9) 3-Demethylubiquinol <=> Ubiquinol. S-Adenosyl-L-methionine + 3-Demethylubiquinol <=> S-Adenosyl-L-homocysteine + Ubiquinol (R12657, EC 2.1.1.64). Catalysed by 2-polyprenyl-6-hydroxyphenyl methylase / 3-demethylubiquinone-9 3-methyltransferase: AMD27_00270.

C5 isoprenoid biosynthesis, non-mevalonate pathway (module M00096, partly present)
1) D-Glyceraldehyde 3-phosphate + Pyruvate <=> 1-Deoxy-D-xylulose 5-phosphate. Pyruvate + D-Glyceraldehyde 3-phosphate <=> 1-Deoxy-D-xylulose 5-phosphate + CO2 (R05636, EC 2.2.1.7). Catalysed by 1-deoxy-D-xylulose-5-phosphate synthase: AMD27_14210.
2) 1-Deoxy-D-xylulose 5-phosphate <=> 2-C-Methyl-D-erythritol 4-phosphate. 2-C-Methyl-D-erythritol 4-phosphate + NADP+ <=> 1-Deoxy-D-xylulose 5-phosphate + NADPH + H+ (R05688, EC 1.1.1.267). Catalysed by 1-deoxy-D-xylulose-5-phosphate reductoisomerase: AMD27_08885.
3) 2-C-Methyl-D-erythritol 4-phosphate <=> 4-(Cytidine 5'-diphospho)-2-C-methyl-D-erythritol. 2-C-Methyl-D-erythritol 4-phosphate + CTP <=> 4-(Cytidine 5'-diphospho)-2-C-methyl-D-erythritol + Diphosphate (R05633, EC 2.7.7.60). Catalysed by 2-C-methyl-D-erythritol 4-phosphate cytidylyltransferase: AMD27_09130.
4) 4-(Cytidine 5'-diphospho)-2-C-methyl-D-erythritol <=> 2-Phospho-4-(cytidine 5'-diphospho)-2-C-methyl-D-erythritol. 4-(Cytidine 5'-diphospho)-2-C-methyl-D-erythritol + ATP <=> 2-Phospho-4-(cytidine 5'-diphospho)-2-C-methyl-D-erythritol + ADP (R05634, EC 2.7.1.148). Catalysed by 4-diphosphocytidyl-2-C-methyl-D-erythritol kinase: AMD27_04500.
5) 2-Phospho-4-(cytidine 5'-diphospho)-2-C-methyl-D-erythritol <=> 2-C-Methyl-D-erythritol 2,4-cyclodiphosphate. 2-Phospho-4-(cytidine 5'-diphospho)-2-C-methyl-D-erythritol <=> 2-C-Methyl-D-erythritol 2,4-cyclodiphosphate + CMP (R05637, EC 4.6.1.12). Catalysed by 2-C-methyl-D-erythritol 2,4-cyclodiphosphate synthase: ispF (AMD27_07265).
6) 2-C-Methyl-D-erythritol 2,4-cyclodiphosphate <=> 1-Hydroxy-2-methyl-2-butenyl 4-diphosphate. 2-C-Methyl-D-erythritol 2,4-cyclodiphosphate + 2 Reduced ferredoxin <=> 1-Hydroxy-2-methyl-2-butenyl 4-diphosphate + H2O + 2 Oxidized ferredoxin (R08689, EC 1.17.7.1). Catalysed by (E)-4-hydroxy-3-methylbut-2-enyl-diphosphate synthase: AMD27_13455. Alternatively: 1-Hydroxy-2-methyl-2-butenyl 4-diphosphate + H2O + Oxidized flavodoxin <=> 2-C-Methyl-D-erythritol 2,4-cyclodiphosphate + Reduced flavodoxin (R10859, EC 1.17.7.3). Catalysed by (E)-4-hydroxy-3-methylbut-2-enyl-diphosphate synthase: AMD27_13455.
7) 1-Hydroxy-2-methyl-2-butenyl 4-diphosphate <=> Isopentenyl diphosphate. 1-Hydroxy-2-methyl-2-butenyl 4-diphosphate + 2 Reduced ferredoxin + 2 H+ <=> Isopentenyl diphosphate + 2 Oxidized ferredoxin + H2O (R05884, EC 1.17.7.4). Catalysed by 4-hydroxy-3-methylbut-2-en-1-yl diphosphate reductase: ispH (AMD27_01590).
8) Isopentenyl diphosphate <=> Dimethylallyl diphosphate. Reaction R01123. No gene is listed for this step.

Pentose phosphate pathway (Pentose phosphate cycle) (module M00004, partly present)
1) beta-D-Glucose 6-phosphate <=> D-Glucono-1,5-lactone 6-phosphate. Reaction R02736 or R10907. No gene is listed for this step.
2) D-Glucono-1,5-lactone 6-phosphate <=> 6-Phospho-D-gluconate. Reaction R02035. No gene is listed for this step.
3) 6-Phospho-D-gluconate <=> D-Ribulose 5-phosphate. Reaction R01528 or R10221. No gene is listed for this step.
4) D-Ribulose 5-phosphate <=> D-Xylulose 5-phosphate. Reaction R01529 (AMD27_03440), as in step 4 of module M00007.
5) From the product of step 3: D-Ribulose 5-phosphate <=> D-Ribose 5-phosphate. Reaction R01056 (AMD27_08995), as in step 5 of module M00007.
6) D-Ribose 5-phosphate + D-Xylulose 5-phosphate <=> Sedoheptulose 7-phosphate + D-Glyceraldehyde 3-phosphate. Reaction R01641 (AMD27_09345), as in step 3 of module M00007.
7) Sedoheptulose 7-phosphate + D-Glyceraldehyde 3-phosphate <=> D-Erythrose 4-phosphate + D-Fructose 6-phosphate. Reaction R08575 (AMD27_07120), as in step 2 of module M00007.
8) D-Erythrose 4-phosphate + D-Xylulose 5-phosphate <=> D-Fructose 6-phosphate + D-Glyceraldehyde 3-phosphate. Reaction R01067 (AMD27_09345), as in step 1 of module M00007.
9) D-Fructose 6-phosphate <=> alpha-D-Glucose 6-phosphate. alpha-D-Glucose 6-phosphate <=> D-Fructose 6-phosphate (R13199, EC 5.3.1.9). Catalysed by glucose-6-phosphate isomerase: AMD27_00445.
10) alpha-D-Glucose 6-phosphate <=> beta-D-Glucose 6-phosphate (R02739, EC 5.3.1.9). Catalysed by glucose-6-phosphate isomerase: AMD27_00445.

De novo pyrimidine biosynthesis, glutamine (+ PRPP) => UMP (module M00051, partly present)
1) L-Glutamine <=> Carbamoyl phosphate. 2 ATP + L-Glutamine + HCO3- + H2O <=> 2 ADP + Orthophosphate + L-Glutamate + Carbamoyl phosphate (R00575, EC 6.3.5.5). Catalysed by carbamoyl-phosphate synthase large subunit: carB (AMD27_11610); carbamoyl-phosphate synthase small subunit: AMD27_11605.
2) Carbamoyl phosphate <=> N-Carbamoyl-L-aspartate. Carbamoyl phosphate + L-Aspartate <=> Orthophosphate + N-Carbamoyl-L-aspartate (R01397, EC 2.1.3.2). Catalysed by aspartate carbamoyltransferase catalytic subunit: AMD27_10200.
3) N-Carbamoyl-L-aspartate <=> (S)-Dihydroorotate. (S)-Dihydroorotate + H2O <=> N-Carbamoyl-L-aspartate (R01993, EC 3.5.2.3). Catalysed by dihydroorotase: AMD27_10195, AMD27_11045.
4) (S)-Dihydroorotate <=> Orotate. (S)-Dihydroorotate + Quinone <=> Orotate + Hydroquinone (R01868, EC 1.3.5.2). Catalysed by dihydroorotate dehydrogenase: AMD27_10070.
5) Orotate + 5-Phospho-alpha-D-ribose 1-diphosphate <=> Orotidine 5'-phosphate. Orotidine 5'-phosphate + Diphosphate <=> Orotate + 5-Phospho-alpha-D-ribose 1-diphosphate (R01870, EC 2.4.2.10). Catalysed by orotate phosphoribosyltransferase: pyrE (AMD27_15345).
6) Orotidine 5'-phosphate <=> UMP. Orotidine 5'-phosphate <=> UMP + CO2 (R00965, EC 4.1.1.23). Catalysed by orotidine-5'-phosphate decarboxylase: AMD27_09560.

Leucine degradation, leucine => acetoacetate + acetyl-CoA (module M00036, partly present)
1) L-Leucine <=> 4-Methyl-2-oxopentanoate. L-Leucine + 2-Oxoglutarate <=> 4-Methyl-2-oxopentanoate + L-Glutamate (R01090, EC 2.6.1.42). Catalysed by branched-chain amino acid aminotransferase: AMD27_13030.
2) 4-Methyl-2-oxopentanoate + Enzyme N6-(lipoyl)lysine => [Dihydrolipoyllysine-residue (2-methylpropanoyl)transferase] S-(3-methylbutanoyl)dihydrolipoyllysine. Reaction R07601 then R07602. No gene is listed for this step.
3) [Dihydrolipoyllysine-residue (2-methylpropanoyl)transferase] S-(3-methylbutanoyl)dihydrolipoyllysine <=> 3-Methylbutanoyl-CoA + Enzyme N6-(dihydrolipoyl)lysine. Reaction R04097. No gene is listed for this step.
4) Enzyme N6-(dihydrolipoyl)lysine <=> Enzyme N6-(lipoyl)lysine. Reaction R07618 (AMD27_04670, AMD27_13710), as in step 6 of module M00009.
5) From the product of step 3: 3-Methylbutanoyl-CoA <=> 3-Methylcrotonyl-CoA. 3-Methylbutanoyl-CoA + FAD <=> 3-Methylcrotonyl-CoA + FADH2 (R04095, EC 1.3.8.4, 1.3.8.7). Catalysed by acyl-CoA dehydrogenase: AMD27_02915, AMD27_05635, AMD27_08155, AMD27_08700; isovaleryl-CoA dehydrogenase: AMD27_07630.
6) 3-Methylcrotonyl-CoA <=> 3-Methylglutaconyl-CoA. ATP + 3-Methylcrotonyl-CoA + HCO3- <=> ADP + Orthophosphate + 3-Methylglutaconyl-CoA (R04138, EC 6.4.1.4). Catalysed by 3-methylcrotonyl-CoA carboxylase alpha subunit: AMD27_07615; 3-methylcrotonyl-CoA carboxylase beta subunit: AMD27_07625.
7) 3-Methylglutaconyl-CoA <=> (S)-3-Hydroxy-3-methylglutaryl-CoA. (S)-3-Hydroxy-3-methylglutaryl-CoA <=> 3-Methylglutaconyl-CoA + H2O (R02085, EC 4.2.1.18). Catalysed by methylglutaconyl-CoA hydratase: AMD27_07620.
8) (S)-3-Hydroxy-3-methylglutaryl-CoA <=> Acetoacetate. (S)-3-Hydroxy-3-methylglutaryl-CoA <=> Acetyl-CoA + Acetoacetate (R01360, EC 4.1.3.4). Catalysed by hydroxymethylglutaryl-CoA lyase: AMD27_05670, AMD27_07610.

NAD biosynthesis, aspartate => quinolinate => NAD (module M00115, partly present)
1) L-Aspartate <=> Iminoaspartate. L-Aspartate + Oxygen <=> Iminoaspartate + Hydrogen peroxide (R00481, EC 1.4.3.16). Catalysed by L-aspartate oxidase: AMD27_05845. Alternatively: L-Aspartate + NAD+ <=> Iminoaspartate + NADH + H+ (R07410, EC 1.4.1.21). Catalysed by aspartate dehydrogenase: AMD27_03990. Alternatively: L-Aspartate + NADP+ <=> Iminoaspartate + NADPH + H+ (R07407, EC 1.4.1.21). Catalysed by aspartate dehydrogenase: AMD27_03990.
2) Iminoaspartate <=> Quinolinate. Quinolinate + 2 H2O + Orthophosphate <=> Iminoaspartate + Glycerone phosphate (R04292, EC 2.5.1.72). Catalysed by quinolinate synthase: AMD27_03215.
3) Quinolinate <=> Nicotinate D-ribonucleotide. Nicotinate D-ribonucleotide + Diphosphate + CO2 <=> Quinolinate + 5-Phospho-alpha-D-ribose 1-diphosphate (R03348, EC 2.4.2.19). Catalysed by nicotinate-nucleotide pyrophosphorylase (carboxylating): AMD27_00325.
4) Nicotinate D-ribonucleotide <=> Deamino-NAD+. Reaction R03005. No gene is listed for this step.
5) Deamino-NAD+ <=> NAD+. ATP + Deamino-NAD+ + L-Glutamine + H2O <=> AMP + Diphosphate + NAD+ + L-Glutamate (R00257, EC 6.3.5.1). Catalysed by NAD+ synthase (glutamine-hydrolysing): AMD27_04600.

Pyridoxal phosphate biosynthesis, erythrose-4P => pyridoxal-P (module M00124, partly present)
1) D-Erythrose 4-phosphate <=> 4-Phospho-D-erythronate. Reaction R01825. No gene is listed for this step.
2) 4-Phospho-D-erythronate <=> 2-Oxo-3-hydroxy-4-phosphobutanoate. 4-Phospho-D-erythronate + NAD+ <=> 2-Oxo-3-hydroxy-4-phosphobutanoate + NADH + H+ (R04210, EC 1.1.1.290). Catalysed by erythronate-4-phosphate dehydrogenase: AMD27_10895.
3) 2-Oxo-3-hydroxy-4-phosphobutanoate <=> O-Phospho-4-hydroxy-L-threonine. O-Phospho-4-hydroxy-L-threonine + 2-Oxoglutarate <=> 2-Oxo-3-hydroxy-4-phosphobutanoate + L-Glutamate (R05085, EC 2.6.1.52). Catalysed by phosphoserine aminotransferase: AMD27_11070.
4) O-Phospho-4-hydroxy-L-threonine <=> 2-Amino-3-oxo-4-phosphonooxybutyrate. O-Phospho-4-hydroxy-L-threonine + NAD+ <=> 2-Amino-3-oxo-4-phosphonooxybutyrate + NADH + H+ (R05681, EC 1.1.1.262). Catalysed by 4-hydroxythreonine-4-phosphate dehydrogenase: AMD27_03000.
5) 2-Amino-3-oxo-4-phosphonooxybutyrate <=> 3-Amino-2-oxopropyl phosphate. 2-Amino-3-oxo-4-phosphonooxybutyrate <=> 3-Amino-2-oxopropyl phosphate + CO2 (R07406, EC 1.1.1.262). Catalysed by 4-hydroxythreonine-4-phosphate dehydrogenase: AMD27_03000.
6) 3-Amino-2-oxopropyl phosphate <=> Pyridoxine phosphate. 3-Amino-2-oxopropyl phosphate + 1-Deoxy-D-xylulose 5-phosphate <=> Pyridoxine phosphate + Orthophosphate + 2 H2O (R05838, EC 2.6.99.2). Catalysed by pyridoxine 5-phosphate synthase: AMD27_05930.
7) Pyridoxine phosphate <=> Pyridoxal phosphate. Pyridoxine phosphate + Oxygen <=> Hydrogen peroxide + Pyridoxal phosphate (R00278, EC 1.4.3.5). Catalysed by pyridoxamine 5'-phosphate oxidase: AMD27_15255.

Thiamine biosynthesis, prokaryotes, AIR (+ DXP/glycine) => TMP/TPP (module M00895, partly present)
1) Sulfur-carrier protein <=> Adenylyl-[sulfur-carrier protein]. Reaction R07459. No gene is listed for this step.
2) Adenylyl-[sulfur-carrier protein] <=> Thiocarboxy-[sulfur-carrier protein]. Reaction R07461. No gene is listed for this step.
3) New starting compound: Glycine <=> Iminoglycine. Glycine + Oxygen <=> Iminoglycine + Hydrogen peroxide (R07463, EC 1.4.3.19). Catalysed by glycine oxidase: AMD27_03730.
4) 1-Deoxy-D-xylulose 5-phosphate + Iminoglycine + Thiocarboxy-[sulfur-carrier protein] <=> 2-[(2R,5Z)-2-Carboxy-4-methylthiazol-5(2H)-ylidene]ethyl phosphate. 1-Deoxy-D-xylulose 5-phosphate + Iminoglycine + Thiocarboxy-[sulfur-carrier protein] <=> 2-[(2R,5Z)-2-Carboxy-4-methylthiazol-5(2H)-ylidene]ethyl phosphate + Sulfur-carrier protein + 2 H2O (R10247, EC 2.8.1.10). Catalysed by thiazole synthase: AMD27_10135.
5) 2-[(2R,5Z)-2-Carboxy-4-methylthiazol-5(2H)-ylidene]ethyl phosphate <=> 2-(2-Carboxy-4-methylthiazol-5-yl)ethyl phosphate. Reaction R09977. No gene is listed for this step.
6) New starting compound: Aminoimidazole ribotide <=> 4-Amino-2-methyl-5-(phosphooxymethyl)pyrimidine. Aminoimidazole ribotide + S-Adenosyl-L-methionine <=> 4-Amino-2-methyl-5-(phosphooxymethyl)pyrimidine + 5'-Deoxyadenosine + L-Methionine + Formate + CO (R03472, EC 4.1.99.17). Catalysed by phosphomethylpyrimidine synthase: AMD27_01080.
7) 4-Amino-2-methyl-5-(phosphooxymethyl)pyrimidine <=> 4-Amino-5-hydroxymethyl-2-methylpyrimidine diphosphate. Reaction R04509 (AMD27_03465), as in step 3 of module M00899.
8) 4-Amino-5-hydroxymethyl-2-methylpyrimidine diphosphate + 2-(2-Carboxy-4-methylthiazol-5-yl)ethyl phosphate <=> Thiamin monophosphate. 4-Amino-5-hydroxymethyl-2-methylpyrimidine diphosphate + 2-(2-Carboxy-4-methylthiazol-5-yl)ethyl phosphate <=> Thiamin monophosphate + Diphosphate + CO2 (R10712, EC 2.5.1.3). Catalysed by thiamine-phosphate pyrophosphorylase: AMD27_05495.
9) Thiamin monophosphate <=> Thiamin diphosphate. ATP + Thiamin monophosphate <=> ADP + Thiamin diphosphate (R00617, EC 2.7.4.16). Catalysed by thiamine-monophosphate kinase: AMD27_15625.

Molybdenum cofactor biosynthesis, GTP => molybdenum cofactor (module M00880, partly present)
1) GTP <=> (8S)-3',8-Cyclo-7,8-dihydroguanosine 5'-triphosphate. GTP + S-Adenosyl-L-methionine + Reduced acceptor <=> (8S)-3',8-Cyclo-7,8-dihydroguanosine 5'-triphosphate + 5'-Deoxyadenosine + L-Methionine + Acceptor (R09394, EC 4.1.99.22). Catalysed by GTP 3',8-cyclase: AMD27_07780.
2) (8S)-3',8-Cyclo-7,8-dihydroguanosine 5'-triphosphate <=> Precursor Z. (8S)-3',8-Cyclo-7,8-dihydroguanosine 5'-triphosphate + H2O <=> Precursor Z + Diphosphate (R11372, EC 4.6.1.17). Catalysed by cyclic pyranopterin monophosphate synthase: AMD27_07795.
3) Precursor Z <=> Molybdopterin. Precursor Z + 2 Thiocarboxy-[sulfur-carrier protein] <=> Molybdopterin + 2 Sulfur-carrier protein (R09395, EC 2.8.1.12). Catalysed by molybdopterin synthase catalytic subunit: AMD27_07790.
4) Molybdopterin <=> Adenylated molybdopterin. Reaction R09726. No gene is listed for this step.
5) Adenylated molybdopterin <=> Molybdoenzyme molybdenum cofactor. Adenylated molybdopterin + Molybdate <=> Molybdoenzyme molybdenum cofactor + AMP + H2O (R09735, EC 2.10.1.1). Catalysed by molybdopterin molybdotransferase: AMD27_07800.

Pyrimidine degradation, uracil => 3-hydroxypropanoate (module M00939, partly present)
1) Uracil <=> (Z)-3-Ureidoacrylate peracid. Uracil + Reduced FMN + Oxygen <=> (Z)-3-Ureidoacrylate peracid + FMN (R09936, EC 1.14.99.46). Catalysed by flavin reductase: AMD27_04805, AMD27_10355.
2) (Z)-3-Ureidoacrylate peracid <=> (Z)-3-Peroxyaminoacrylate. (Z)-3-Ureidoacrylate peracid + H2O <=> (Z)-3-Peroxyaminoacrylate + Carbamate (R09947, EC 3.5.1.110). Catalysed by ureidoacrylate peracid hydrolase: AMD27_10365.
3) (Z)-3-Peroxyaminoacrylate <=> Aminoacrylate (R09982). Catalysed by aminoacrylate peracid reductase: AMD27_10360.
4) Aminoacrylate <=> 3-Oxopropanoate. Aminoacrylate + H2O <=> 3-Oxopropanoate + Ammonia (R09983, EC 3.5.1.-). Catalysed by aminoacrylate hydrolase: AMD27_10375.
5) 3-Oxopropanoate <=> 3-Hydroxypropanoate. Reaction R09289. No gene is listed for this step.

Adenine ribonucleotide degradation, AMP => Urate (module M00958, partly present)
1) AMP <=> IMP. Reaction R00181. No gene is listed for this step.
2) IMP <=> Inosine. IMP + H2O <=> Inosine + Orthophosphate (R01126, EC 3.1.3.5, 3.1.3.-). Catalysed by 5'/3'-nucleotidase: AMD27_10490; 5'-nucleotidase / UDP-sugar diphosphatase: AMD27_07305; GMP/IMP 5'-nucleotidase: AMD27_08825.
3) From the substrate of step 1: AMP <=> Adenosine. AMP + H2O <=> Adenosine + Orthophosphate (R00183, EC 3.1.3.5). Catalysed by 5'/3'-nucleotidase: AMD27_10490; 5'-nucleotidase / UDP-sugar diphosphatase: AMD27_07305.
4) Adenosine <=> Inosine. Adenosine + H2O <=> Inosine + Ammonia (R01560, EC 3.5.4.4). Catalysed by purine-nucleoside/S-methyl-5'-thioadenosine phosphorylase / adenosine deaminase: AMD27_04535.
5) Inosine <=> Hypoxanthine. Inosine + Orthophosphate <=> Hypoxanthine + alpha-D-Ribose 1-phosphate (R01863, EC 2.4.2.1). Catalysed by purine-nucleoside/S-methyl-5'-thioadenosine phosphorylase / adenosine deaminase: AMD27_04535; purine/pyrimidine-nucleoside phosphorylase: AMD27_01430.
6) Hypoxanthine <=> Xanthine. Reaction R01768 or R01769. No gene is listed for this step.
7) Xanthine <=> Urate. Reaction R02103 or R02107. No gene is listed for this step.

Tyrosine biosynthesis, chorismate => HPP => tyrosine (module M00025, partly present)
1) Chorismate <=> Prephenate. Reaction R01715 (AMD27_05275), as in step 1 of module M00024.
2) Prephenate <=> 3-(4-Hydroxyphenyl)pyruvate. Prephenate + NAD+ <=> 3-(4-Hydroxyphenyl)pyruvate + CO2 + NADH + H+ (R01728, EC 1.3.1.12). Catalysed by cyclohexadieny/prephenate dehydrogenase / 3-phosphoshikimate 1-carboxyvinyltransferase: AMD27_05280.
3) 3-(4-Hydroxyphenyl)pyruvate <=> L-Tyrosine. L-Tyrosine + 2-Oxoglutarate <=> 3-(4-Hydroxyphenyl)pyruvate + L-Glutamate (R00734, EC 2.6.1.1, 2.6.1.57, 2.6.1.9). Catalysed by aspartate aminotransferase: AMD27_05965; histidinol-phosphate aminotransferase: AMD27_03345; aromatic-amino-acid transaminase: AMD27_08105.

C1-unit interconversion, prokaryotes (module M00140, partly present)
1) Tetrahydrofolate <=> 5,10-Methylenetetrahydrofolate. 5,10-Methylenetetrahydrofolate + Glycine + H2O <=> Tetrahydrofolate + L-Serine (R00945, EC 2.1.2.1). Catalysed by glycine hydroxymethyltransferase: glyA (AMD27_10665).
2) 5,10-Methylenetetrahydrofolate <=> 5,10-Methenyltetrahydrofolate. 5,10-Methylenetetrahydrofolate + NADP+ <=> 5,10-Methenyltetrahydrofolate + NADPH (R01220, EC 1.5.1.5). Catalysed by methylenetetrahydrofolate dehydrogenase (NADP+) / methenyltetrahydrofolate cyclohydrolase: AMD27_11535.
3) 5,10-Methenyltetrahydrofolate <=> 10-Formyltetrahydrofolate. 5,10-Methenyltetrahydrofolate + H2O <=> 10-Formyltetrahydrofolate + H+ (R01655, EC 3.5.4.9). Catalysed by methylenetetrahydrofolate dehydrogenase (NADP+) / methenyltetrahydrofolate cyclohydrolase: AMD27_11535.
4) 10-Formyltetrahydrofolate <=> Tetrahydrofolate. Reaction R00943. No gene is listed for this step.

Assimilatory sulfate reduction, sulfate => H2S (module M00176, partly present)
1) Sulfate <=> Adenylyl sulfate. ATP + Sulfate <=> Diphosphate + Adenylyl sulfate (R00529, EC 2.7.7.4). Catalysed by sulfate adenylyltransferase subunit 1: cysN (AMD27_04205); sulfate adenylyltransferase subunit 2: AMD27_04200.
2) Adenylyl sulfate <=> 3'-Phosphoadenylyl sulfate. Reaction R00509. No gene is listed for this step.
3) 3'-Phosphoadenylyl sulfate <=> Sulfite. Thioredoxin + 3'-Phosphoadenylyl sulfate <=> Thioredoxin disulfide + Sulfite + Adenosine 3',5'-bisphosphate (R02021, EC 1.8.4.8). Catalysed by phosphoadenosine phosphosulfate reductase: AMD27_11850.
4) Sulfite <=> Hydrogen sulfide. Hydrogen sulfide + 3 NADP+ + 3 H2O <=> Sulfite + 3 NADPH + 3 H+ (R00858, EC 1.8.1.2). Catalysed by sulfite reductase (NADPH) flavoprotein alpha-component: AMD27_12030; sulfite reductase (NADPH) hemoprotein beta-component: AMD27_12825.

Isoleucine biosynthesis, pyruvate => 2-oxobutanoate (module M00535, partly present)
1) Pyruvate <=> (R)-2-Methylmalate. Reaction R07399. No gene is listed for this step.
2) (R)-2-Methylmalate <=> 2-Methylmaleate. (R)-2-Methylmalate <=> 2-Methylmaleate + H2O (R03896, EC 4.2.1.35). Catalysed by 3-isopropylmalate/(R)-2-methylmalate dehydratase large subunit: AMD27_02000; 3-isopropylmalate/(R)-2-methylmalate dehydratase small subunit: AMD27_02005.
3) 2-Methylmaleate <=> D-erythro-3-Methylmalate. 2-Methylmaleate + H2O <=> D-erythro-3-Methylmalate (R03898, EC 4.2.1.35). Catalysed by 3-isopropylmalate/(R)-2-methylmalate dehydratase large subunit: AMD27_02000; 3-isopropylmalate/(R)-2-methylmalate dehydratase small subunit: AMD27_02005.
4) D-erythro-3-Methylmalate <=> 2-Oxobutanoate. 2-Oxobutanoate + CO2 + NADH + H+ <=> D-erythro-3-Methylmalate + NAD+ (R00994, EC 1.1.1.85). Catalysed by 3-isopropylmalate dehydrogenase: AMD27_02015.

Assimilatory nitrate reduction, nitrate => ammonia (module M00531, partly present)
1) Nitrate <=> Nitrite. Nitrite + Acceptor + H2O <=> Nitrate + Reduced acceptor (R00798, EC 1.7.99.-). Catalysed by assimilatory nitrate reductase catalytic subunit: AMD27_07770.
2) Nitrite <=> Ammonia. Ammonia + 3 NAD+ + 2 H2O <=> Nitrite + 3 NADH + 3 H+ (R00787, EC 1.7.1.15, 1.7.1.4). Catalysed by nitrite reductase (NADH) large subunit: AMD27_07760; nitrite reductase [NAD(P)H] large subunit: AMD27_07765. Alternatively: Ammonia + 3 NADP+ + 2 H2O <=> Nitrite + 3 NADPH + 3 H+ (R00789, EC 1.7.1.4). Catalysed by nitrite reductase [NAD(P)H] large subunit: AMD27_07765.

Fatty acid biosynthesis, initiation (module M00082, partly present)
1) Acetyl-CoA <=> Malonyl-CoA. ATP + Acetyl-CoA + HCO3- <=> ADP + Orthophosphate + Malonyl-CoA (R00742, EC 6.4.1.2). Catalysed by acetyl-CoA carboxylase, biotin carboxylase subunit: AMD27_08600; acetyl-CoA carboxylase carboxyl transferase subunit alpha: AMD27_02810; acetyl-CoA carboxylase carboxyl transferase subunit beta: AMD27_03175; acetyl-CoA carboxylase biotin carboxyl carrier protein: AMD27_08595.
2) Malonyl-CoA <=> Malonyl-[acyl-carrier protein]. Malonyl-CoA + Acyl-carrier protein <=> CoA + Malonyl-[acyl-carrier protein] (R01626, EC 2.3.1.39). Catalysed by [acyl-carrier-protein] S-malonyltransferase: AMD27_12480.
3) From the substrate of step 1: Acetyl-CoA <=> Acetyl-[acyl-carrier protein]. Reaction R01624. No gene is listed for this step.
4) Acetyl-[acyl-carrier protein] + Malonyl-[acyl-carrier protein] <=> Acetoacetyl-[acp]. Reaction R04355 (AMD27_03510, AMD27_13360, AMD27_13345), as in step 1 of module M00083.

Guanine ribonucleotide degradation, GMP => Urate (module M00959, partly present)
1) GMP <=> Guanosine. GMP + H2O <=> Guanosine + Orthophosphate (R01227, EC 3.1.3.5, 3.1.3.-). Catalysed by 5'/3'-nucleotidase: AMD27_10490; 5'-nucleotidase / UDP-sugar diphosphatase: AMD27_07305; GMP/IMP 5'-nucleotidase: AMD27_08825.
2) Guanosine <=> Guanine. Guanosine + Orthophosphate <=> Guanine + alpha-D-Ribose 1-phosphate (R02147, EC 2.4.2.1). Catalysed by purine-nucleoside/S-methyl-5'-thioadenosine phosphorylase / adenosine deaminase: AMD27_04535; purine/pyrimidine-nucleoside phosphorylase: AMD27_01430.
3) Guanine <=> Xanthine. Guanine + H2O <=> Xanthine + Ammonia (R01676, EC 3.5.4.3). Catalysed by guanine deaminase: AMD27_16125.
4) Xanthine <=> Urate. Reaction R02103 or R02107. No gene is listed for this step.

C10-C20 isoprenoid biosynthesis, bacteria (module M00364, partly present)
1) Dimethylallyl diphosphate + Isopentenyl diphosphate <=> Geranyl diphosphate. Dimethylallyl diphosphate + Isopentenyl diphosphate <=> Diphosphate + Geranyl diphosphate (R01658, EC 2.5.1.1). Catalysed by farnesyl diphosphate synthase: AMD27_11805.
2) Geranyl diphosphate + Isopentenyl diphosphate <=> trans,trans-Farnesyl diphosphate. Geranyl diphosphate + Isopentenyl diphosphate <=> Diphosphate + trans,trans-Farnesyl diphosphate (R02003, EC 2.5.1.10). Catalysed by farnesyl diphosphate synthase: AMD27_11805.
3) trans,trans-Farnesyl diphosphate + Isopentenyl diphosphate <=> Geranylgeranyl diphosphate. Reaction R02061. No gene is listed for this step.

Methionine degradation (module M00035, partly present)
1) L-Methionine <=> S-Adenosyl-L-methionine. Orthophosphate + Diphosphate + S-Adenosyl-L-methionine <=> ATP + L-Methionine + H2O (R00177, EC 2.5.1.6). Catalysed by S-adenosylmethionine synthetase: AMD27_09360.
2) S-Adenosyl-L-methionine <=> S-Adenosyl-L-homocysteine. Reaction R04858. No gene is listed for this step.
3) S-Adenosyl-L-homocysteine <=> L-Homocysteine. S-Adenosyl-L-homocysteine + H2O <=> Adenosine + L-Homocysteine (R00192, EC 3.13.2.1). Catalysed by adenosylhomocysteinase: AMD27_10845.
4) L-Serine + L-Homocysteine <=> L-Cystathionine. Reaction R01290. No gene is listed for this step.
